One subsystem of EColiCore2 (ECC2) (klamt-lab/straindesign), a genome-scale metabolic model of an organism or community that the file does not name: 3 reactions.
The model file names no subsystems; reactions are grouped by the subsystem or pathway that their identifiers have in BiGG, VMH, KEGG or MetaCyc, so a group may be only a fragment of its pathway.

reaction | equation | compartment | EC | gene rule | PMID
Alanine racemase | L-Alanine <=> D-Alanine | cytosol | 5.1.1.1 | - | -
Asparagine synthetase | L-Aspartate + ATP + Ammonium => AMP + L-Asparagine + H+ + Diphosphate | cytosol | 6.3.1.1, 6.3.5.4 | - | -
Aspartate transaminase | 2-Oxoglutarate + L-Aspartate <=> L-Glutamate + Oxaloacetate | cytosol | 2.6.1.1 | - | -

Subsystem: Alanine and Aspartate Metabolism